One subsystem of AGORA2 Escherichia coli EC1738, a genome-scale metabolic model of Escherichia coli EC1738, version 2.01: 1139 reactions (part 3 of 5).

449. Deoxyribose transport via ABC system, periplasmatic
   ATP [cytosol] + 2-deoxy-D-ribose [periplasm] + H2O [cytosol] => ADP [cytosol] + 2-deoxy-D-ribose [cytosol] + H+ [cytosol] + phosphate [cytosol]

450. Deoxyuridine diffusion extracellular to periplasm
   Deoxyuridine [extracellular space] <=> Deoxyuridine [periplasm]

451. deoxyuridine transport in via proton symport, periplasmatic
   Deoxyuridine [periplasm] + H+ [periplasm] => Deoxyuridine [cytosol] + H+ [cytosol]

452. Dextrorphan O-Glucuronide diffusion extracellular to periplasm
   Dextrorphan O-Glucuronide [extracellular space] <=> Dextrorphan O-Glucuronide [periplasm]

453. Glucuronate transport in via proton symport Dextrorphan O-Glucuronide, periplasmatic
   Dextrorphan O-Glucuronide [periplasm] + H+ [periplasm] => Dextrorphan O-Glucuronide [cytosol] + H+ [cytosol]

454. beta-glucuronidase reaction product export Dextrorphan, periplasmatic
   Dextrorphan [cytosol] => Dextrorphan [periplasm]

455. Dextrorphan diffusion extracellular to periplasm
   Dextrorphan [extracellular space] <=> Dextrorphan [periplasm]

456. Efavirenz Glucuronide diffusion extracellular to periplasm
   Efavirenz Glucuronide [extracellular space] <=> Efavirenz Glucuronide [periplasm]

457. Glucuronate transport in via proton symport Efavirenz Glucuronide, periplasmatic
   Efavirenz Glucuronide [periplasm] + H+ [periplasm] => Efavirenz Glucuronide [cytosol] + H+ [cytosol]

458. beta-glucuronidase reaction product export Efavirenz, periplasmatic
   Efavirenz [cytosol] => Efavirenz [periplasm]

459. Efavirenz diffusion extracellular to periplasm
   Efavirenz [extracellular space] <=> Efavirenz [periplasm]

460. Eltrombopag Glucuronide (M2) diffusion extracellular to periplasm
   Eltrombopag Glucuronide (M2) [extracellular space] <=> Eltrombopag Glucuronide (M2) [periplasm]

461. Glucuronate transport in via proton symport Eltrombopag Glucuronide (M2), periplasmatic
   Eltrombopag Glucuronide (M2) [periplasm] + H+ [periplasm] => Eltrombopag Glucuronide (M2) [cytosol] + H+ [cytosol]

462. Eltrombopag M3 (Glucuronide Conjugate) diffusion extracellular to periplasm
   Eltrombopag M3 (Glucuronide Conjugate) [extracellular space] <=> Eltrombopag M3 (Glucuronide Conjugate) [periplasm]

463. Glucuronate transport in via proton symport Eltrombopag M3 (Glucuronide Conjugate), periplasmatic
   Eltrombopag M3 (Glucuronide Conjugate) [periplasm] + H+ [periplasm] => Eltrombopag M3 (Glucuronide Conjugate) [cytosol] + H+ [cytosol]

464. Eltrombopag M4 (Glucuronide Conjugate) diffusion extracellular to periplasm
   Eltrombopag M4 (Glucuronide Conjugate) [extracellular space] <=> Eltrombopag M4 (Glucuronide Conjugate) [periplasm]

465. Glucuronate transport in via proton symport Eltrombopag M4 (Glucuronide Conjugate), periplasmatic
   Eltrombopag M4 (Glucuronide Conjugate) [periplasm] + H+ [periplasm] => Eltrombopag M4 (Glucuronide Conjugate) [cytosol] + H+ [cytosol]

466. beta-glucuronidase reaction product export Eltrombopag, periplasmatic
   Eltrombopag [cytosol] => Eltrombopag [periplasm]

467. Eltrombopag diffusion extracellular to periplasm
   Eltrombopag [extracellular space] <=> Eltrombopag [periplasm]

468. 17beta-estradiol 3-glucosiduronic acid diffusion extracellular to periplasm
   17beta-estradiol 3-glucosiduronic acid [extracellular space] <=> 17beta-estradiol 3-glucosiduronic acid [periplasm]

469. Glucuronate transport in via proton symport estradiol-17-glucuronide, periplasmatic
   17beta-estradiol 3-glucosiduronic acid [periplasm] + H+ [periplasm] => 17beta-estradiol 3-glucosiduronic acid [cytosol] + H+ [cytosol]

470. beta-glucuronidase reaction product export estradiol, periplasmatic
   Estradiol c [cytosol] => Estradiol c [periplasm]

471. estradiol diffusion extracellular to periplasm
   Estradiol c [extracellular space] <=> Estradiol c [periplasm]

472. 16-Glucuronide-estriol diffusion extracellular to periplasm
   16-Glucuronide-estriol [extracellular space] <=> 16-Glucuronide-estriol [periplasm]

473. Glucuronate transport in via proton symport estriol-16-glucuronide, periplasmatic
   16-Glucuronide-estriol [periplasm] + H+ [periplasm] => 16-Glucuronide-estriol [cytosol] + H+ [cytosol]

474. beta-glucuronidase reaction product export estriol, periplasmatic
   Estriol c [cytosol] => Estriol c [periplasm]

475. estriol diffusion extracellular to periplasm
   Estriol c [extracellular space] <=> Estriol c [periplasm]

476. estrone 3-glucosiduronic acid diffusion extracellular to periplasm
   estrone 3-glucosiduronic acid [extracellular space] <=> estrone 3-glucosiduronic acid [periplasm]

477. Glucuronate transport in via proton symport Estrone-3-glucuronide, periplasmatic
   estrone 3-glucosiduronic acid [periplasm] + H+ [periplasm] => estrone 3-glucosiduronic acid [cytosol] + H+ [cytosol]

478. estrone diffusion extracellular to periplasm
   Estrone cytosol [extracellular space] <=> Estrone cytosol [periplasm]

479. beta-glucuronidase reaction product export estrone, periplasmatic
   Estrone cytosol [cytosol] => Estrone cytosol [periplasm]

480. etha[c] diffusion extracellular to periplasm
   Ethanolamine [extracellular space] <=> Ethanolamine [periplasm]

481. Ethanolamine transport in via proton symport, periplasmatic
   Ethanolamine [periplasm] + H+ [periplasm] => Ethanolamine [cytosol] + H+ [cytosol]

482. ethanesulfonate diffusion extracellular to periplasm
   ethanesulfonate [extracellular space] <=> ethanesulfonate [periplasm]

483. ethanesulfonate transport via ABC system, periplasmatic
   ATP [cytosol] + ethanesulfonate [periplasm] + H2O [cytosol] => ADP [cytosol] + ethanesulfonate [cytosol] + H+ [cytosol] + phosphate [cytosol]

484. ethanol diffusion extracellular to periplasm
   Ethanol [extracellular space] <=> Ethanol [periplasm]

485. ethanol reversible transport via proton symport, periplasmatic
   Ethanol [periplasm] + H+ [periplasm] <=> Ethanol [cytosol] + H+ [cytosol]

486. Ezetimibe Glucuronide diffusion extracellular to periplasm
   Ezetimibe Glucuronide [extracellular space] <=> Ezetimibe Glucuronide [periplasm]

487. Glucuronate transport in via proton symport Ezetimibe Glucuronide, periplasmatic
   Ezetimibe Glucuronide [periplasm] + H+ [periplasm] => Ezetimibe Glucuronide [cytosol] + H+ [cytosol]

488. beta-glucuronidase reaction product export Ezetimibe, periplasmatic
   Ezetimibe [cytosol] => Ezetimibe [periplasm]

489. Ezetimibe diffusion extracellular to periplasm
   Ezetimibe [extracellular space] <=> Ezetimibe [periplasm]

490. formaldehyde diffusion extracellular to periplasm
   formaldehyde [extracellular space] <=> formaldehyde [periplasm]

491. Free Diffusion, periplasmatic
   formaldehyde [periplasm] <=> formaldehyde [cytosol]

492. 5-Fluorocytosine diffusion extracellular to periplasm
   5-Fluorocytosine [extracellular space] <=> 5-Fluorocytosine [periplasm]

493. 5-fluorocytosine transport via Faciliated Diffusion, periplasmatic
   5-Fluorocytosine [periplasm] <=> 5-Fluorocytosine [cytosol]

494. Fe2+ diffusion extracellular to periplasm
   Fe2+ [extracellular space] <=> Fe2+ [periplasm]

495. iron (II) transport via ABC system, periplasmatic
   ATP [cytosol] + Fe2+ [periplasm] + H2O [cytosol] => ADP [cytosol] + Fe2+ [cytosol] + H+ [cytosol] + phosphate [cytosol]

496. Fe3+ diffusion extracellular to periplasm
   Fe3+ [extracellular space] <=> Fe3+ [periplasm]

497. iron (III) transport via ABC system, periplasmatic, EC 3.6.3.30
   ATP [cytosol] + Fe3+ [periplasm] + H2O [cytosol] => ADP [cytosol] + Fe3+ [cytosol] + H+ [cytosol] + phosphate [cytosol]

498. iron III transport, periplasmatic
   Fe3+ [periplasm] => Fe3+ [cytosol]

499. Ferrichrome diffusion extracellular to periplasm
   Ferrichrome [extracellular space] <=> Ferrichrome [periplasm]

500. Ferrichrome transport via ABC module, periplasmatic, EC 3.6.3.34
   ATP [cytosol] + Ferrichrome [periplasm] + H2O [cytosol] => ADP [cytosol] + Ferrichrome [cytosol] + H+ [cytosol] + phosphate [cytosol]

501. Folate secretion, periplasmatic
   Folate [cytosol] => Folate [periplasm]

502. Folate diffusion extracellular to periplasm
   Folate [extracellular space] <=> Folate [periplasm]

503. Formate diffusion extracellular to periplasm
   Formate [extracellular space] <=> Formate [periplasm]

504. formate transport in via proton symport, periplasmatic
   Formate [periplasm] + H+ [periplasm] <=> Formate [cytosol] + H+ [cytosol]

505. D-Fructuronate diffusion extracellular to periplasm
   D-Fructuronate [extracellular space] <=> D-Fructuronate [periplasm]

506. D-fructuronate transport via proton symport, reversible, periplasmatic
   D-Fructuronate [periplasm] + H+ [periplasm] <=> D-Fructuronate [cytosol] + H+ [cytosol]

507. D-Fructose diffusion extracellular to periplasm
   D-Fructose [extracellular space] <=> D-Fructose [periplasm]

508. D-fructose transport via PEP:Pyr PTS, periplasmatic
   D-Fructose [periplasm] + Phosphoenolpyruvate [cytosol] => D-Fructose 1-phosphate [cytosol] + Pyruvate [cytosol]

509. L-Fucose 1-phosphate diffusion extracellular to periplasm
   L-Fucose 1-phosphate [extracellular space] <=> L-Fucose 1-phosphate [periplasm]

510. Fucose 1-phosphate transport via phosphate antiport, periplasmatic
   L-Fucose 1-phosphate [periplasm] + 2 phosphate [cytosol] <=> L-Fucose 1-phosphate [cytosol] + 2 phosphate [periplasm]

511. Fumarate diffusion extracellular to periplasm
   Fumarate [extracellular space] <=> Fumarate [periplasm]

512. Fumarate transport via proton symport (2 H), periplasmatic
   Fumarate [periplasm] + 2 H+ [periplasm] => Fumarate [cytosol] + 2 H+ [cytosol]

513. Fumarate transport via diffusion, periplasmatic
   Fumarate [cytosol] <=> Fumarate [periplasm]

514. fumarate irreversible transport via symport, periplasmatic
   Fumarate [periplasm] + H+ [periplasm] => Fumarate [cytosol] + H+ [cytosol]

515. fluvstatin-glucuronide diffusion extracellular to periplasm
   fluvstatin-glucuronide [extracellular space] <=> fluvstatin-glucuronide [periplasm]

516. Glucuronate transport in via proton symport fluvstatin-glucuronide, periplasmatic
   fluvstatin-glucuronide [periplasm] + H+ [periplasm] => fluvstatin-glucuronide [cytosol] + H+ [cytosol]

517. des-isopropyl-dihydro-fluvastatin-tetranor-glucuronide diffusion extracellular to periplasm
   des-isopropyl-dihydro-fluvastatin-tetranor-glucuronide [extracellular space] <=> des-isopropyl-dihydro-fluvastatin-tetranor-glucuronide [periplasm]

518. Glucuronate transport in via proton symport des-isopropyl-dihydro-fluvastatin-tetranor-glucuronide, periplasmatic
   des-isopropyl-dihydro-fluvastatin-tetranor-glucuronide [periplasm] + H+ [periplasm] => des-isopropyl-dihydro-fluvastatin-tetranor-glucuronide [cytosol] + H+ [cytosol]

519. beta-glucuronidase reaction product export des-isopropyl-dihydro-fluvastatin-tetranor, periplasmatic
   des-isopropyl-dihydro-fluvastatin-tetranor [cytosol] => des-isopropyl-dihydro-fluvastatin-tetranor [periplasm]

520. des-isopropyl-dihydro-fluvastatin-tetranor diffusion extracellular to periplasm
   des-isopropyl-dihydro-fluvastatin-tetranor [extracellular space] <=> des-isopropyl-dihydro-fluvastatin-tetranor [periplasm]

521. beta-glucuronidase reaction product export fluvastatin, periplasmatic
   fluvastatin [cytosol] => fluvastatin [periplasm]

522. fluvastatin diffusion extracellular to periplasm
   fluvastatin [extracellular space] <=> fluvastatin [periplasm]

523. D-Glucose 6-phosphate diffusion extracellular to periplasm
   D-Glucose 6-phosphate [extracellular space] <=> D-Glucose 6-phosphate [periplasm]

524. Glucose-6-phosphate transport via phosphate antiport, periplasmatic
   D-Glucose 6-phosphate [periplasm] + 2 phosphate [cytosol] => D-Glucose 6-phosphate [cytosol] + 2 phosphate [periplasm]

525. D-Galactonate diffusion extracellular to periplasm
   D-Galactonate [extracellular space] <=> D-Galactonate [periplasm]

526. D-galactonate transport via proton symport, reversible, periplasmatic
   D-Galactonate [periplasm] + H+ [periplasm] <=> D-Galactonate [cytosol] + H+ [cytosol]

527. D-Galactarate diffusion extracellular to periplasm
   D-Galactarate [extracellular space] <=> D-Galactarate [periplasm]

528. galactarate transport in via proton symport, periplasmatic
   D-Galactarate [periplasm] + H+ [periplasm] <=> D-Galactarate [cytosol] + H+ [cytosol]

529. galactitol diffusion extracellular to periplasm
   galactitol [extracellular space] <=> galactitol [periplasm]

530. Galactitol transport via PEP:Pyr PTS, periplasmatic
   galactitol [periplasm] + Phosphoenolpyruvate [cytosol] => Galactitol 1-phosphate [cytosol] + Pyruvate [cytosol]

531. galacturonate transport in via proton symport, periplasmatic
   D-Galacturonate [cytosol] + H+ [cytosol] <=> D-Galacturonate [periplasm] + H+ [periplasm]

532. D-Galacturonate diffusion extracellular to periplasm
   D-Galacturonate [extracellular space] <=> D-Galacturonate [periplasm]

533. D-Galactose diffusion extracellular to periplasm
   D-Galactose [extracellular space] <=> D-Galactose [periplasm]

534. D-galactose transport via ABC system, periplasmatic, EC 3.6.3.17
   ATP [cytosol] + D-Galactose [periplasm] + H2O [cytosol] => ADP [cytosol] + D-Galactose [cytosol] + H+ [cytosol] + phosphate [cytosol]

535. Galactose Transport (Uniport), periplasmatic
   D-Galactose [periplasm] <=> D-Galactose [cytosol]

536. D-Galactose Transport via Proton Symport, periplasmatic
   D-Galactose [periplasm] + 2 H+ [periplasm] => D-Galactose [cytosol] + 2 H+ [cytosol]

537. D-Glucosamine diffusion extracellular to periplasm
   D-Glucosamine [extracellular space] <=> D-Glucosamine [periplasm]

538. D-glucosamine transport via PEP:Pyr PTS, periplasmatic
   D-Glucosamine [periplasm] + Phosphoenolpyruvate [cytosol] => D-Glucosamine 6-phosphate [cytosol] + Pyruvate [cytosol]

539. gamma-butyrobetaine transport, periplasmatic
   gamma-butyrobetaine [cytosol] => gamma-butyrobetaine [periplasm]

540. Glycocholate diffusion extracellular to periplasm
   glycocholate [extracellular space] <=> glycocholate [periplasm]

541. glucuronide-conjugate of 3-methoxy-acetaminophen diffusion extracellular to periplasm
   glucuronide-conjugate of 3-methoxy-acetaminophen [extracellular space] <=> glucuronide-conjugate of 3-methoxy-acetaminophen [periplasm]

542. Glucuronate transport in via proton symport glucuronide-conjugate of 3-methoxy-acetaminophen, periplasmatic
   glucuronide-conjugate of 3-methoxy-acetaminophen [periplasm] + H+ [periplasm] => glucuronide-conjugate of 3-methoxy-acetaminophen [cytosol] + H+ [cytosol]

543. D-gluconate diffusion extracellular to periplasm
   D-gluconate [extracellular space] <=> D-gluconate [periplasm]

544. D-gluconate transport via proton symport, reversible, periplasmatic
   D-gluconate [periplasm] + H+ [periplasm] <=> D-gluconate [cytosol] + H+ [cytosol]

545. D-glucarate(2-) diffusion extracellular to periplasm
   D-glucarate(2-) [extracellular space] <=> D-glucarate(2-) [periplasm]

546. glucarate transport in via proton symport, periplasmatic
   D-glucarate(2-) [periplasm] + H+ [periplasm] <=> D-glucarate(2-) [cytosol] + H+ [cytosol]

547. D-glucuronate diffusion extracellular to periplasm
   D-glucuronate [extracellular space] <=> D-glucuronate [periplasm]

548. glucuronate transport in via proton symport, periplasmatic
   D-glucuronate [periplasm] + H+ [periplasm] <=> D-glucuronate [cytosol] + H+ [cytosol]

549. D-glucose diffusion extracellular to periplasm
   D-glucose [extracellular space] <=> D-glucose [periplasm]

550. D-glucose transport via ABC system, periplasmatic, EC 3.6.3.17
   ATP [cytosol] + D-glucose [periplasm] + H2O [cytosol] => ADP [cytosol] + D-glucose [cytosol] + H+ [cytosol] + phosphate [cytosol]

551. D-glucose transport via PEP:Pyr PTS, periplasmatic
   D-glucose [periplasm] + Phosphoenolpyruvate [cytosol] => D-Glucose 6-phosphate [cytosol] + Pyruvate [cytosol]

552. L-glutamine diffusion extracellular to periplasm
   L-glutamine [extracellular space] <=> L-glutamine [periplasm]

553. L-glutamine transport via ABC system, periplasmatic, EC 3.6.3.21
   ATP [cytosol] + L-glutamine [periplasm] + H2O [cytosol] => ADP [cytosol] + L-glutamine [cytosol] + H+ [cytosol] + phosphate [cytosol]

554. L-glutamine reversible transport via proton symport, periplasmatic
   L-glutamine [periplasm] + H+ [periplasm] <=> L-glutamine [cytosol] + H+ [cytosol]

555. Galantamine Glucuronide diffusion extracellular to periplasm
   Galantamine Glucuronide [extracellular space] <=> Galantamine Glucuronide [periplasm]

556. Glucuronate transport in via proton symport Galantamine Glucuronide, periplasmatic
   Galantamine Glucuronide [periplasm] + H+ [periplasm] => Galantamine Glucuronide [cytosol] + H+ [cytosol]

557. beta-glucuronidase reaction product export Galantamine, periplasmatic
   Galantamine [cytosol] => Galantamine [periplasm]

558. Galantamine diffusion extracellular to periplasm
   Galantamine [extracellular space] <=> Galantamine [periplasm]

559. L-glutamate diffusion extracellular to periplasm
   L-glutamate [extracellular space] <=> L-glutamate [periplasm]

560. L-glutamate transport via ABC system, periplasmatic, EC 3.6.3.21
   ATP [cytosol] + L-glutamate [periplasm] + H2O [cytosol] => ADP [cytosol] + L-glutamate [cytosol] + H+ [cytosol] + phosphate [cytosol]

561. L-glutamate transport in via proton symport, periplasmatic
   L-glutamate [periplasm] + H+ [periplasm] => L-glutamate [cytosol] + H+ [cytosol]

562. Major Facilitator (Mfs) Tcdb:2.A.18.6.3, periplasmatic
   L-glutamate [periplasm] + Sodium [periplasm] => L-glutamate [cytosol] + Sodium [cytosol]

563. Glycyl-L-asparagine diffusion extracellular to periplasm
   Glycyl-L-asparagine [extracellular space] <=> Glycyl-L-asparagine [periplasm]

564. Glycyl-L-asparagine transport via ABC system, periplasmatic
   ATP [cytosol] + Glycyl-L-asparagine [periplasm] + H2O [cytosol] => ADP [cytosol] + Glycyl-L-asparagine [cytosol] + H+ [cytosol] + phosphate [cytosol]

565. Glycyl-L-aspartate diffusion extracellular to periplasm
   Glycyl-L-aspartate [extracellular space] <=> Glycyl-L-aspartate [periplasm]

566. Glycyl-L-aspartate transport via ABC system, periplasmatic
   ATP [cytosol] + Glycyl-L-aspartate [periplasm] + H2O [cytosol] => ADP [cytosol] + Glycyl-L-aspartate [cytosol] + H+ [cytosol] + phosphate [cytosol]

567. glycine betaine diffusion extracellular to periplasm
   glycine betaine [extracellular space] <=> glycine betaine [periplasm]

568. Glycine betaine transport via ABC system, periplasmatic
   ATP [cytosol] + glycine betaine [periplasm] + H2O [cytosol] => ADP [cytosol] + glycine betaine [cytosol] + H+ [cytosol] + phosphate [cytosol]

569. Glycine betaine transport via proton symport, reversible, periplasmatic
   glycine betaine [periplasm] + H+ [periplasm] <=> glycine betaine [cytosol] + H+ [cytosol]

570. Glycerol 3-phosphate diffusion extracellular to periplasm
   Glycerol 3-phosphate [extracellular space] <=> Glycerol 3-phosphate [periplasm]

571. sn-Glycerol 3-phosphate transport via ABC system, periplasmatic, EC 3.6.3.20
   ATP [cytosol] + Glycerol 3-phosphate [periplasm] + H2O [cytosol] => ADP [cytosol] + Glycerol 3-phosphate [cytosol] + H+ [cytosol] + phosphate [cytosol]

572. glycerol-3-phosphate transport in via proton symport irreversible, periplasmatic
   Glycerol 3-phosphate [periplasm] + H+ [periplasm] => Glycerol 3-phosphate [cytosol] + H+ [cytosol]

573. Gly-Cys diffusion extracellular to periplasm
   Gly-Cys [extracellular space] <=> Gly-Cys [periplasm]

574. Gly-Cys ABC transporter, periplasmatic
   ATP [cytosol] + Gly-Cys [periplasm] + H2O [cytosol] => ADP [cytosol] + Gly-Cys [cytosol] + H+ [cytosol] + phosphate [cytosol]

575. Glycerol diffusion extracellular to periplasm
   Glycerol [extracellular space] <=> Glycerol [periplasm]

576. Glycerol Transport via Channel, periplasmatic
   Glycerol [cytosol] <=> Glycerol [periplasm]

577. Glycyl-L-glutamine diffusion extracellular to periplasm
   Glycyl-L-glutamine [extracellular space] <=> Glycyl-L-glutamine [periplasm]

578. Glycyl-L-glutamine transport via ABC system, periplasmatic
   ATP [cytosol] + Glycyl-L-glutamine [periplasm] + H2O [cytosol] => ADP [cytosol] + Glycyl-L-glutamine [cytosol] + H+ [cytosol] + phosphate [cytosol]

579. Glycyl-L-glutamate diffusion extracellular to periplasm
   Glycyl-L-glutamate [extracellular space] <=> Glycyl-L-glutamate [periplasm]

580. Glycyl-L-glutamate transport via ABC system, periplasmatic
   ATP [cytosol] + Glycyl-L-glutamate [periplasm] + H2O [cytosol] => ADP [cytosol] + Glycyl-L-glutamate [cytosol] + H+ [cytosol] + phosphate [cytosol]

581. Glycylleucine diffusion extracellular to periplasm
   Glycylleucine [extracellular space] <=> Glycylleucine [periplasm]

582. Transport of Glycylleucine by the Apical Pept1 Amino Acid Transporters, periplasmatic
   Glycylleucine [periplasm] + H+ [periplasm] => Glycylleucine [cytosol] + H+ [cytosol]

583. Glycyl-L-methionine diffusion extracellular to periplasm
   Glycyl-L-methionine [extracellular space] <=> Glycyl-L-methionine [periplasm]

584. Glycyl-L-methionine transport via ABC system, periplasmatic
   ATP [cytosol] + Glycyl-L-methionine [periplasm] + H2O [cytosol] => ADP [cytosol] + Glycyl-L-methionine [cytosol] + H+ [cytosol] + phosphate [cytosol]

585. Glycylphenylalanine diffusion extracellular to periplasm
   Glycylphenylalanine [extracellular space] <=> Glycylphenylalanine [periplasm]

586. Glycyl-L-phenylalanine transport via ABC system, periplasmatic
   ATP [cytosol] + Glycylphenylalanine [periplasm] + H2O [cytosol] => ADP [cytosol] + Glycylphenylalanine [cytosol] + H+ [cytosol] + phosphate [cytosol]

587. Glycylproline diffusion extracellular to periplasm
   Glycylproline [extracellular space] <=> Glycylproline [periplasm]

588. Glycyl-L-proline transport via ABC system, periplasmatic
   ATP [cytosol] + Glycylproline [periplasm] + H2O [cytosol] => ADP [cytosol] + Glycylproline [cytosol] + H+ [cytosol] + phosphate [cytosol]

589. Glycyl-L-tyrosine diffusion extracellular to periplasm
   Glycyl-L-tyrosine [extracellular space] <=> Glycyl-L-tyrosine [periplasm]

590. Glycyl-L-tyrosine transport via ABC system, periplasmatic
   ATP [cytosol] + Glycyl-L-tyrosine [periplasm] + H2O [cytosol] => ADP [cytosol] + Glycyl-L-tyrosine [cytosol] + H+ [cytosol] + phosphate [cytosol]

591. Glycine diffusion extracellular to periplasm
   Glycine [extracellular space] <=> Glycine [periplasm]

592. Glycine Reversible Transport via Proton Symport, periplasmatic
   Glycine [periplasm] + H+ [periplasm] <=> Glycine [cytosol] + H+ [cytosol]

593. Gemfibrozil 1-O-Beta-Glucuronide diffusion extracellular to periplasm
   Gemfibrozil 1-O-Beta-Glucuronide [extracellular space] <=> Gemfibrozil 1-O-Beta-Glucuronide [periplasm]

594. Glucuronate transport in via proton symport Gemfibrozil 1-O-Beta-Glucuronide, periplasmatic
   Gemfibrozil 1-O-Beta-Glucuronide [periplasm] + H+ [periplasm] => Gemfibrozil 1-O-Beta-Glucuronide [cytosol] + H+ [cytosol]

595. M3 Glucuronide diffusion extracellular to periplasm
   M3 Glucuronide [extracellular space] <=> M3 Glucuronide [periplasm]

596. Glucuronate transport in via proton symport M3 Glucuronide, periplasmatic
   M3 Glucuronide [periplasm] + H+ [periplasm] => M3 Glucuronide [cytosol] + H+ [cytosol]

597. beta-glucuronidase reaction product export Gemfibrozil M3 (Benzoic Acid Metabolite), periplasmatic
   Gemfibrozil M3 (Benzoic Acid Metabolite) [cytosol] => Gemfibrozil M3 (Benzoic Acid Metabolite) [periplasm]

598. Gemfibrozil M3 (Benzoic Acid Metabolite) diffusion extracellular to periplasm
   Gemfibrozil M3 (Benzoic Acid Metabolite) [extracellular space] <=> Gemfibrozil M3 (Benzoic Acid Metabolite) [periplasm]

599. M2 Glucuronide diffusion extracellular to periplasm
   M2 Glucuronide [extracellular space] <=> M2 Glucuronide [periplasm]

600. Glucuronate transport in via proton symport M2 Glucuronide, periplasmatic
   M2 Glucuronide [periplasm] + H+ [periplasm] => M2 Glucuronide [cytosol] + H+ [cytosol]

601. beta-glucuronidase reaction product export Gemfibrozil M2 (Benzyl Alcohol Metabolite), periplasmatic
   Gemfibrozil M2 (Benzyl Alcohol Metabolite) [cytosol] => Gemfibrozil M2 (Benzyl Alcohol Metabolite) [periplasm]

602. Gemfibrozil M2 (Benzyl Alcohol Metabolite) diffusion extracellular to periplasm
   Gemfibrozil M2 (Benzyl Alcohol Metabolite) [extracellular space] <=> Gemfibrozil M2 (Benzyl Alcohol Metabolite) [periplasm]

603. M1 Glucuronide diffusion extracellular to periplasm
   M1 Glucuronide [extracellular space] <=> M1 Glucuronide [periplasm]

604. Glucuronate transport in via proton symport M1 Glucuronide, periplasmatic
   M1 Glucuronide [periplasm] + H+ [periplasm] => M1 Glucuronide [cytosol] + H+ [cytosol]

605. beta-glucuronidase reaction product export Gemfibrozil M1 (4-Ring Hydroxylated Metabolite), periplasmatic
   Gemfibrozil M1 (4-Ring Hydroxylated Metabolite) [cytosol] => Gemfibrozil M1 (4-Ring Hydroxylated Metabolite) [periplasm]

606. Gemfibrozil M1 (4-Ring Hydroxylated Metabolite) diffusion extracellular to periplasm
   Gemfibrozil M1 (4-Ring Hydroxylated Metabolite) [extracellular space] <=> Gemfibrozil M1 (4-Ring Hydroxylated Metabolite) [periplasm]

607. beta-glucuronidase reaction product export Gemfibrozil, periplasmatic
   Gemfibrozil [cytosol] => Gemfibrozil [periplasm]

608. Gemfibrozil diffusion extracellular to periplasm
   Gemfibrozil [extracellular space] <=> Gemfibrozil [periplasm]

609. Guanosine diffusion extracellular to periplasm
   Guanosine [extracellular space] <=> Guanosine [periplasm]

610. Guanosine Transport in via Proton Symport Reversible, periplasmatic
   Guanosine [periplasm] + H+ [periplasm] <=> Guanosine [cytosol] + H+ [cytosol]

611. glucuronide-thiomethyl-acetaminophen conjugate diffusion extracellular to periplasm
   glucuronide-thiomethyl-acetaminophen conjugate [extracellular space] <=> glucuronide-thiomethyl-acetaminophen conjugate [periplasm]

612. Glucuronate transport in via proton symport glucuronide-thiomethyl-acetaminophen conjugate, periplasmatic
   glucuronide-thiomethyl-acetaminophen conjugate [periplasm] + H+ [periplasm] => glucuronide-thiomethyl-acetaminophen conjugate [cytosol] + H+ [cytosol]

613. Water diffusion extracellular to periplasm
   H2O [extracellular space] <=> H2O [periplasm]

614. H2O Transport via Diffusion, periplasmatic
   H2O [periplasm] <=> H2O [cytosol]

615. hydrogen transport, periplasmatic
   Hydrogen [cytosol] <=> Hydrogen [periplasm]

616. Hydrogen diffusion extracellular to periplasm
   Hydrogen [extracellular space] <=> Hydrogen [periplasm]

617. Hexadecanoate (n-C16:0) diffusion extracellular to periplasm
   Hexadecanoate (n-C16:0) [extracellular space] <=> Hexadecanoate (n-C16:0) [periplasm]

618. Hexadecanoate transport via proton symport, periplasmatic
   H+ [periplasm] + Hexadecanoate (n-C16:0) [periplasm] => H+ [cytosol] + Hexadecanoate (n-C16:0) [cytosol]

619. hexanesulfonate diffusion extracellular to periplasm
   hexanesulfonate [extracellular space] <=> hexanesulfonate [periplasm]

620. hexanesulfonate transport via ABC system, periplasmatic
   ATP [cytosol] + H2O [cytosol] + hexanesulfonate [periplasm] => ADP [cytosol] + H+ [cytosol] + hexanesulfonate [cytosol] + phosphate [cytosol]

621. Mercury (Hg+2) ABC transporter, periplasmatic
   ATP [cytosol] + H2O [cytosol] + Hg2+ [cytosol] => ADP [cytosol] + H+ [cytosol] + Hg2+ [periplasm] + phosphate [cytosol]

622. Hg2+ diffusion extracellular to periplasm
   Hg2+ [extracellular space] <=> Hg2+ [periplasm]

623. L-histidine diffusion extracellular to periplasm
   L-histidine [extracellular space] <=> L-histidine [periplasm]

624. Transport of L-Histidine by Y+ Transporter, periplasmatic
   L-histidine [cytosol] <=> L-histidine [periplasm]

625. L-histidine transport via ABC system, periplasmatic, EC 3.6.3.21
   ATP [cytosol] + H2O [cytosol] + L-histidine [periplasm] => ADP [cytosol] + H+ [cytosol] + L-histidine [cytosol] + phosphate [cytosol]

626. L histidine transport in via proton symport, periplasmatic
   H+ [periplasm] + L-histidine [periplasm] => H+ [cytosol] + L-histidine [cytosol]

627. Hesperetin 3,7-Diglucuronide diffusion extracellular to periplasm
   Hesperetin 3,7-Diglucuronide [extracellular space] <=> Hesperetin 3,7-Diglucuronide [periplasm]

628. Glucuronate transport in via proton symport Hesperetin 3 7-Diglucuronide, periplasmatic
   H+ [periplasm] + Hesperetin 3,7-Diglucuronide [periplasm] => H+ [cytosol] + Hesperetin 3,7-Diglucuronide [cytosol]

629. Hesperetin 3-O-Glucuronide 7-Sulfate diffusion extracellular to periplasm
   Hesperetin 3-O-Glucuronide 7-Sulfate [extracellular space] <=> Hesperetin 3-O-Glucuronide 7-Sulfate [periplasm]

630. Glucuronate transport in via proton symport Hesperetin 3-O-Glucuronide 7-Sulfate, periplasmatic
   H+ [periplasm] + Hesperetin 3-O-Glucuronide 7-Sulfate [periplasm] => H+ [cytosol] + Hesperetin 3-O-Glucuronide 7-Sulfate [cytosol]

631. Hesperetin 3-O-Glucuronide (Aglycone Of Hesperidin) diffusion extracellular to periplasm
   Hesperetin 3-O-Glucuronide (Aglycone Of Hesperidin) [extracellular space] <=> Hesperetin 3-O-Glucuronide (Aglycone Of Hesperidin) [periplasm]

632. Glucuronate transport in via proton symport Hesperetin 3-O-Glucuronide (Aglycone Of Hesperidin), periplasmatic
   H+ [periplasm] + Hesperetin 3-O-Glucuronide (Aglycone Of Hesperidin) [periplasm] => H+ [cytosol] + Hesperetin 3-O-Glucuronide (Aglycone Of Hesperidin) [cytosol]

633. beta-glucuronidase reaction product export Hesperetin 3-O-Glucuronide (Aglycone Of Hesperidin), periplasmatic
   Hesperetin 3-O-Glucuronide (Aglycone Of Hesperidin) [cytosol] => Hesperetin 3-O-Glucuronide (Aglycone Of Hesperidin) [periplasm]

634. beta-glucuronidase reaction product export Hesperetin 3-O-Sulfate, periplasmatic
   Hesperetin 3-O-Sulfate [cytosol] => Hesperetin 3-O-Sulfate [periplasm]

635. Hesperetin 3-O-Sulfate diffusion extracellular to periplasm
   Hesperetin 3-O-Sulfate [extracellular space] <=> Hesperetin 3-O-Sulfate [periplasm]

636. Hesperetin 7-O-Glucuronide 3-Sulfate diffusion extracellular to periplasm
   Hesperetin 7-O-Glucuronide 3-Sulfate [extracellular space] <=> Hesperetin 7-O-Glucuronide 3-Sulfate [periplasm]

637. Glucuronate transport in via proton symport Hesperetin 7-O-Glucuronide 3-Sulfate, periplasmatic
   H+ [periplasm] + Hesperetin 7-O-Glucuronide 3-Sulfate [periplasm] => H+ [cytosol] + Hesperetin 7-O-Glucuronide 3-Sulfate [cytosol]

638. Hesperetin 7-O-Glucuronide (Aglycone Of Hesperidin) diffusion extracellular to periplasm
   Hesperetin 7-O-Glucuronide (Aglycone Of Hesperidin) [extracellular space] <=> Hesperetin 7-O-Glucuronide (Aglycone Of Hesperidin) [periplasm]

639. Glucuronate transport in via proton symport Hesperetin 7-O-Glucuronide (Aglycone Of Hesperidin), periplasmatic
   H+ [periplasm] + Hesperetin 7-O-Glucuronide (Aglycone Of Hesperidin) [periplasm] => H+ [cytosol] + Hesperetin 7-O-Glucuronide (Aglycone Of Hesperidin) [cytosol]

640. beta-glucuronidase reaction product export Hesperetin 7-O-Glucuronide (Aglycone Of Hesperidin), periplasmatic
   Hesperetin 7-O-Glucuronide (Aglycone Of Hesperidin) [cytosol] => Hesperetin 7-O-Glucuronide (Aglycone Of Hesperidin) [periplasm]

641. beta-glucuronidase reaction product export Hesperetin 7-O-Sulfate, periplasmatic
   Hesperetin 7-O-Sulfate [cytosol] => Hesperetin 7-O-Sulfate [periplasm]

642. Hesperetin 7-O-Sulfate diffusion extracellular to periplasm
   Hesperetin 7-O-Sulfate [extracellular space] <=> Hesperetin 7-O-Sulfate [periplasm]

643. beta-glucuronidase reaction product export Hesperetin, periplasmatic
   Hesperetin [cytosol] => Hesperetin [periplasm]

644. Hesperetin diffusion extracellular to periplasm
   Hesperetin [extracellular space] <=> Hesperetin [periplasm]

645. Hypoxanthine diffusion extracellular to periplasm
   Hypoxanthine [extracellular space] <=> Hypoxanthine [periplasm]

646. Hypoxanthine transport irreversible, periplasmatic
   Hypoxanthine [periplasm] => Hypoxanthine [cytosol]

647. proton diffusion extracellular to periplasm
   H+ [extracellular space] <=> H+ [periplasm]

648. ibuprofen acyl glucuronide diffusion extracellular to periplasm
   ibuprofen acyl glucuronide [extracellular space] <=> ibuprofen acyl glucuronide [periplasm]

649. Glucuronate transport in via proton symport ibuprofen acyl glucuronide, periplasmatic
   H+ [periplasm] + ibuprofen acyl glucuronide [periplasm] => H+ [cytosol] + ibuprofen acyl glucuronide [cytosol]

650. beta-glucuronidase reaction product export ibuprofen-S, periplasmatic
   ibuprofen-S [cytosol] => ibuprofen-S [periplasm]

651. ibuprofen-S diffusion extracellular to periplasm
   ibuprofen-S [extracellular space] <=> ibuprofen-S [periplasm]

652. L-Idonate diffusion extracellular to periplasm
   L-Idonate [extracellular space] <=> L-Idonate [periplasm]

653. L-idonate transport via proton symport, reversible, periplasmatic, EC 3.6.3
   H+ [periplasm] + L-Idonate [periplasm] <=> H+ [cytosol] + L-Idonate [cytosol]

654. L-isoleucine diffusion extracellular to periplasm
   L-isoleucine [extracellular space] <=> L-isoleucine [periplasm]

655. L-isoleucine transport via ABC system, periplasmatic
   ATP [cytosol] + H2O [cytosol] + L-isoleucine [periplasm] => ADP [cytosol] + H+ [cytosol] + L-isoleucine [cytosol] + phosphate [cytosol]

656. L-isoleucine reversible transport via proton symport, periplasmatic
   H+ [periplasm] + L-isoleucine [periplasm] <=> H+ [cytosol] + L-isoleucine [cytosol]

657. Indomethacin Glucuronide diffusion extracellular to periplasm
   Indomethacin Glucuronide [extracellular space] <=> Indomethacin Glucuronide [periplasm]

658. Glucuronate transport in via proton symport Indomethacin Glucuronide, periplasmatic
   H+ [periplasm] + Indomethacin Glucuronide [periplasm] => H+ [cytosol] + Indomethacin Glucuronide [cytosol]

659. beta-glucuronidase reaction product export Indomethacin, periplasmatic
   Indomethacin [cytosol] => Indomethacin [periplasm]

660. Indomethacin diffusion extracellular to periplasm
   Indomethacin [extracellular space] <=> Indomethacin [periplasm]

661. indole-3-acetate diffusion extracellular to periplasm
   indole-3-acetate [extracellular space] <=> indole-3-acetate [periplasm]

662. Indole-3-acetate transport in via proton symport reversible, periplasmatic
   H+ [periplasm] + indole-3-acetate [periplasm] <=> H+ [cytosol] + indole-3-acetate [cytosol]

663. Indole diffusion extracellular to periplasm
   Indole [extracellular space] <=> Indole [periplasm]

664. Indole transport via proton symport, reversible, periplasmatic
   H+ [periplasm] + Indole [periplasm] <=> H+ [cytosol] + Indole [cytosol]

665. Inosine diffusion extracellular to periplasm
   Inosine [extracellular space] <=> Inosine [periplasm]

666. Inosine Transport in via Proton Symport, Reversible, periplasmatic
   H+ [periplasm] + Inosine [periplasm] <=> H+ [cytosol] + Inosine [cytosol]

667. Indanyl Glucuronide M1 diffusion extracellular to periplasm
   Indanyl Glucuronide M1 [extracellular space] <=> Indanyl Glucuronide M1 [periplasm]

668. Glucuronate transport in via proton symport Indanyl Glucuronide M1, periplasmatic
   H+ [periplasm] + Indanyl Glucuronide M1 [periplasm] => H+ [cytosol] + Indanyl Glucuronide M1 [cytosol]

669. beta-glucuronidase reaction product export Indinavir, periplasmatic
   Indinavir [cytosol] => Indinavir [periplasm]

670. Indinavir diffusion extracellular to periplasm
   Indinavir [extracellular space] <=> Indinavir [periplasm]

671. Isethionic acid diffusion extracellular to periplasm
   Isethionic acid [extracellular space] <=> Isethionic acid [periplasm]

672. isethionate transport via ABC system, periplasmatic
   ATP [cytosol] + H2O [cytosol] + Isethionic acid [periplasm] => ADP [cytosol] + H+ [cytosol] + Isethionic acid [cytosol] + phosphate [cytosol]

673. Isoniazid diffusion extracellular to periplasm
   Isoniazid [extracellular space] <=> Isoniazid [periplasm]

674. Isoniazid permease, periplasmatic
   Isoniazid [periplasm] <=> Isoniazid [cytosol]

675. Isosorbide 5-Mononitrate 2-Beta-D-Glucuronide diffusion extracellular to periplasm
   Isosorbide 5-Mononitrate 2-Beta-D-Glucuronide [extracellular space] <=> Isosorbide 5-Mononitrate 2-Beta-D-Glucuronide [periplasm]

676. Glucuronate transport in via proton symport Isosorbide 5-Mononitrate 2-Beta-D-Glucuronide, periplasmatic
   H+ [periplasm] + Isosorbide 5-Mononitrate 2-Beta-D-Glucuronide [periplasm] => H+ [cytosol] + Isosorbide 5-Mononitrate 2-Beta-D-Glucuronide [cytosol]

677. beta-glucuronidase reaction product export Isosorbide 5-Mononitrate, periplasmatic
   Isosorbide 5-Mononitrate [cytosol] => Isosorbide 5-Mononitrate [periplasm]

678. Isosorbide 5-Mononitrate  diffusion extracellular to periplasm
   Isosorbide 5-Mononitrate [extracellular space] <=> Isosorbide 5-Mononitrate [periplasm]

679. Ketoprofen Glucuronide diffusion extracellular to periplasm
   Ketoprofen Glucuronide [extracellular space] <=> Ketoprofen Glucuronide [periplasm]

680. Glucuronate transport in via proton symport Ketoprofen Glucuronide, periplasmatic
   H+ [periplasm] + Ketoprofen Glucuronide [periplasm] => H+ [cytosol] + Ketoprofen Glucuronide [cytosol]

681. beta-glucuronidase reaction product export Ketoprofen (2-(3-Benzoylphenyl)Propionic Acid), periplasmatic
   Ketoprofen (2-(3-Benzoylphenyl)Propionic Acid) [cytosol] => Ketoprofen (2-(3-Benzoylphenyl)Propionic Acid) [periplasm]

Subsystem: Transport, periplasmatic